SRR9205746.asm1 (Gibbons-Lab/2021_microbiome_course_data): Nicotinate and nicotinamide metabolism
Organism: an organism or community that the file does not name
3 reactions and 2 genes.
The model file names no subsystems; reactions are grouped by the subsystem or pathway that their identifiers have in BiGG, VMH, KEGG or MetaCyc, so a group may be only a fragment of its pathway.

- L-Aspartate + Nicotinamide adenine dinucleotide -> 2 H+ + Iminoaspartate + Nicotinamide adenine dinucleotide - reduced in the cytosol. L-aspartate oxidase (EC 1.4.1.21), encoded by k141_102_3.
- L-Aspartate + Nicotinamide adenine dinucleotide phosphate -> 2 H+ + Iminoaspartate + Nicotinamide adenine dinucleotide phosphate - reduced in the cytosol. L-aspartate oxidase (EC 1.4.1.21), encoded by k141_102_3.
- H+ + Nicotinate + 5-Phospho-alpha-D-ribose 1-diphosphate <-> Nicotinate D-ribonucleotide + Diphosphate in the cytosol. NAPRTase (rev) (EC 2.4.2.11), encoded by k141_165_233.